Reactions with no subsystem in Ligilactobacillus saerimneri DSM 16049 (part 1 of 2)
Subsystem of Lactobacillus saerimneri DSM 16049 (Tjmoutinho/Lactobacillus), a genome-scale metabolic model of Ligilactobacillus saerimneri DSM 16049. It holds 252 reactions and 174 genes.

- CoA + Myristoyl-ACP <-> Myristoyl-CoA + ACP in the cytosol. [Acyl-carrier-protein] acetyltransferase, encoded by 1122153_._5_._peg_._542.
- CoA + H+ + Octodecanoyl-ACP <-> strcoa + ACP in the cytosol. stearyl-ACP:[acyl-carrier-protein] transferase (EC 2.3.1.3), encoded by 1122153_._5_._peg_._542.
- CoA + 2 H+ + 13-methyl-tetra-decanoyl-ACP <-> fa3coa + ACP in the cytosol. 13-methyl-tetra-decanoyl-ACP:[acyl-carrier-protein] transferase (EC 2.3.1.0), encoded by 1122153_._5_._peg_._542.
- 2-Methylbutyryl-CoA + ACP <-> CoA + H+ + 2-methylbutyryl-ACP in the cytosol. 2-methylbutanoyl-CoA:[acyl-carrier-protein] transferase (EC 2.3.1.0), encoded by 1122153_._5_._peg_._542.
- Malonyl-acyl-carrierprotein- + 2-methylbutyryl-ACP -> CO2 + ACP + 4-methyl-3-oxo-hexanoyl-ACP in the cytosol. 4-methyl-3-oxo-hexanoyl-ACP:malonyl-[acyl-carrier-protein] C-acyltransferase (decarboxylating) (EC 2.3.1.0), encoded by (1122153_._5_._peg_._540 or 1122153_._5_._peg_._848) and 1122153_._5_._peg_._544.
- Isobutyryl-CoA + ACP <-> CoA + H+ + isobutyryl-ACP in the cytosol. 2-methylpropionyl-CoA:[acyl-carrier-protein] transferase (EC 2.3.1.0), encoded by 1122153_._5_._peg_._542.
- Malonyl-acyl-carrierprotein- + isobutyryl-ACP -> CO2 + ACP + 4-methyl-3-oxo-pentanoyl-ACP in the cytosol. 2-methylpropionyl-ACP:malonyl-[acyl-carrier-protein] C-acyltransferase (decarboxylating) (EC 2.3.1.0), encoded by (1122153_._5_._peg_._540 or 1122153_._5_._peg_._848) and 1122153_._5_._peg_._544.
- CoA + 2 H+ + 14-methyl-hexa-decanoyl-ACP <-> fa12coa + ACP in the cytosol. 14-methyl-hexa-decanoyl-ACP:[acyl-carrier-protein] transferase (EC 2.3.1.0), encoded by 1122153_._5_._peg_._542.
- Glycerol-3-phosphate + fa12coa -> CoA + 1-anteisoheptadecanoyl-sn-glycerol 3-phosphate in the cytosol. anteisoheptadecanoyl-glycerol-3-phosphate O-acyltransferase (EC 2.3.1.15), no gene assigned.
- fa12coa + 1-anteisoheptadecanoyl-sn-glycerol 3-phosphate -> CoA + H+ + 1,2-dianteisoheptadecanoyl-sn-glycerol 3-phosphate in the cytosol. anteisoheptadecanoyl-1-acylglycerol-3-phosphate O-acyltransferase (EC 2.3.1.51), no gene assigned.
- ATP + 1,2-Dianteisoheptadecanoyl-sn-glycerol <-> ADP + 1,2-dianteisoheptadecanoyl-sn-glycerol 3-phosphate in the cytosol. anteisoheptadecanoyl-Diacylglycerol kinase (EC 2.7.1.107), encoded by 1122153_._5_._peg_._490.
- CTP + 1,2-dianteisoheptadecanoyl-sn-glycerol 3-phosphate <-> PPi + H+ + CDP-1,2-dianteisoheptadecanoylglycerol in the cytosol. anteisoheptadecanoyl-phosphatidate cytidylyltransferase (EC 2.7.7.41), encoded by 1122153_._5_._peg_._123.
- Glycerol-3-phosphate + CDP-1,2-dianteisoheptadecanoylglycerol <-> CMP + Dianteisoheptadecanoylphosphatidylglycerophosphate in the cytosol. anteisoheptadecanoyl-CDPdiacylglycerol:sn-glycerol-3-phosphate 3-phosphatidyltransferase (EC 2.7.8.5), encoded by 1122153_._5_._peg_._249.
- H2O + Dianteisoheptadecanoylphosphatidylglycerophosphate -> Phosphate + H+ + Dianteisoheptadecanoylphosphatidylglycerol in the cytosol. anteisoheptadecanoyl-Phosphatidylglycerophosphate phosphohydrolase (EC 3.1.3.27), no gene assigned.
- 2 Dianteisoheptadecanoylphosphatidylglycerol -> Glycerol + Anteisoheptadecanoylcardiolipin (B. subtilis) in the cytosol. anteisoheptadecanoyl-cardiolipin synthase, no gene assigned.
- H2O + Glycerophosphoglycerol <-> H+ + Glycerol-3-phosphate + Glycerol in the cytosol. Glycerophosphodiester phosphodiesterase (Glycerophosphoglycerol) (EC 3.1.4.46), encoded by 1122153_._5_._peg_._1695.
- Glycerol-3-phosphate + CDP-1,2-diisopentadecanoylglycerol <-> CMP + Diisopentadecanoylphosphatidylglycerophosphate in the cytosol. isopentadecanoyl-CDPdiacylglycerol:sn-glycerol-3-phosphate 3-phosphatidyltransferase (EC 2.7.8.5), encoded by 1122153_._5_._peg_._249.
- Glycerol-3-phosphate + CDP-1,2-dianteisopentadecanoylglycerol <-> CMP + Dianteisopentadecanoylphosphatidylglycerophosphate in the cytosol. anteisopentadecanoyl-CDPdiacylglycerol:sn-glycerol-3-phosphate 3-phosphatidyltransferase (EC 2.7.8.5), encoded by 1122153_._5_._peg_._249.
- Glycerol-3-phosphate + CDP-1,2-dihexadecanoylglycerol <-> CMP + Phosphatidylglycerophosphate dihexadecanoyl in the cytosol. Phosphatidylglycerol synthase (n-C16:0) (EC 2.7.8.5), encoded by 1122153_._5_._peg_._249.
- Glycerol-3-phosphate + CDP-1,2-dioctadec-11-enoylglycerol <-> CMP + Phosphatidylglycerophosphate dioctadec-11-enoyl in the cytosol. Phosphatidylglycerol synthase (n-C18:1) (EC 2.7.8.5), encoded by 1122153_._5_._peg_._249.
- Glycerol-3-phosphate + CDP-1,2-diisohexadecanoylglycerol <-> CMP + Diisohexadecanoylphosphatidylglycerophosphate in the cytosol. isohexadecanoyl-CDPdiacylglycerol:sn-glycerol-3-phosphate 3-phosphatidyltransferase (EC 2.7.8.5), encoded by 1122153_._5_._peg_._249.
- Glycerol-3-phosphate + CDP-1,2-dioctadecanoylglycerol <-> CMP + Phosphatidylglycerophosphate dioctadecanoyl in the cytosol. Phosphatidylglycerol synthase (n-C18:0) (EC 2.7.8.5), encoded by 1122153_._5_._peg_._249.
- Glycerol-3-phosphate + CDP-1,2-ditetradec-7-enoylglycerol <-> CMP + Phosphatidylglycerophosphate ditetradec-7-enoyl in the cytosol. Phosphatidylglycerol synthase (n-C14:1) (EC 2.7.8.5), encoded by 1122153_._5_._peg_._249.
- Glycerol-3-phosphate + CDP-1,2-ditetradecanoylglycerol <-> CMP + Phosphatidylglycerophosphate ditetradecanoyl in the cytosol. Phosphatidylglycerol synthase (n-C14:0) (EC 2.7.8.5), encoded by 1122153_._5_._peg_._249.
- Glycerol-3-phosphate + CDP-1,2-diisoheptadecanoylglycerol <-> CMP + Diisoheptadecanoylphosphatidylglycerophosphate in the cytosol. isoheptadecanoyl-CDPdiacylglycerol:sn-glycerol-3-phosphate 3-phosphatidyltransferase (EC 2.7.8.5), encoded by 1122153_._5_._peg_._249.
- H2O + Diisoheptadecanoylphosphatidylglycerophosphate -> Phosphate + H+ + Diisoheptadecanoylphosphatidylglycerol in the cytosol. isoheptadecanoyl-Phosphatidylglycerophosphate phosphohydrolase (EC 3.1.3.27), no gene assigned.
- 2 Diisoheptadecanoylphosphatidylglycerol -> Glycerol + Isoheptadecanoylcardiolipin (B. subtilis) in the cytosol. isoheptadecanoyl-cardiolipin synthase, no gene assigned.
- 41.2914 ATP + 0.00793966 NAD + 0.00793966 NADP + 0.00793966 CoA + 0.00793966 FAD + 0.00793966 Pyridoxal phosphate + 0.00793966 S-Adenosyl-L-methionine + 0.261005 L-Glutamate + 0.00793966 Heme + 0.00793966 Mn2+ + 0.409331 Glycine + 0.00793966 Zn2+ + 0.267561 L-Alanine + 0.0424026 GTP + 0.323695 L-Lysine + 0.148326 L-Aspartate + 0.00793966 GSH + 0.00793966 Sulfate + 0.193398 L-Arginine + 0.0261242 CTP + 0.261005 L-Glutamine + 0.216753 L-Serine + 0.00793966 TPP + 0.00793966 Cu2+ + 0.113498 L-Methionine + 0.0282247 UTP + 0.00793966 Ca2+ + 0.0544956 L-Tryptophan + 0.176189 L-Phenylalanine + 41.257 H+ + 0.11104 L-Tyrosine + 0.056954 L-Cysteine + 0.00793966 Tetrahydrofolate + 0.00793966 Cl- + 0.34746 L-Leucine + 0.0154346 dATP + 0.00793966 Putrescine + 0.0819482 L-Histidine + 0.161028 L-Proline + 0.148326 L-Asparagine + 0.00793966 Co2+ + 0.307716 L-Valine + 0.186842 L-Threonine + 0.00793966 Calomide + 0.00793966 10-Formyltetrahydrofolate + 0.00793966 K+ + 0.00793966 Riboflavin + 0.0114409 dGTP + 0.00793966 Mg + 0.00793966 Spermidine + 0.270429 L-Isoleucine + 0.00793966 5-Methyltetrahydrofolate + 0.0114409 dCTP + 0.0154346 TTP + 0.00793966 Siroheme + 0.00180606 Bactoprenyl diphosphate + 0.00793966 Fe2+ + 0.00793966 fe3 + 0.00180606 tcam + 0.00793966 ACP + 0.00793966 2-Demethylmenaquinone 8 + 0.00793966 Menaquinone 8 + 0.00858713 phosphatidylethanolamine dioctadecanoyl + 0.00858713 Phosphatidylglycerol dioctadecanoyl + 0.00793966 Ubiquinone-8 + 0.00180606 Peptidoglycan polymer (n subunits) + 0.00180606 glycerol teichoic acid (n=45), linked, unsubstituted + 0.00180606 glycerol teichoic acid (n=45), linked, D-ala substituted + 0.00180606 glycerol teichoic acid (n=45), linked, glucose substituted + 0.00858713 Diisoheptadecanoylphosphatidylethanolamine + 0.00858713 Dianteisoheptadecanoylphosphatidylethanolamine + 0.00858713 Diisoheptadecanoylphosphatidylglycerol + 0.00858713 Dianteisoheptadecanoylphosphatidylglycerol + 0.00180606 Stearoyllipoteichoic acid (n=24), linked, unsubstituted + 0.00180606 Isoheptadecanoyllipoteichoic acid (n=24), linked, unsubstituted + 0.00180606 Anteisoheptadecanoyllipoteichoic acid (n=24), linked, unsubstituted + 0.00180606 Stearoyllipoteichoic acid (n=24), linked, glucose substituted + 0.00180606 Isoheptadecanoyllipoteichoic acid (n=24), linked, glucose substituted + 0.00180606 Anteisoheptadecanoyllipoteichoic acid (n=24), linked, glucose substituted + 0.00180606 Stearoyllipoteichoic acid (n=24), linked, N-acetyl-D-glucosamine + 0.00180606 Isoheptadecanoyllipoteichoic acid (n=24), linked, N-acetyl-D-glucosamine + 0.00180606 Anteisoheptadecanoyllipoteichoic acid (n=24), linked, N-acetyl-D-glucosamine + 0.00180606 Stearoyllipoteichoic acid (n=24), linked, D-alanine substituted + 0.00180606 Isoheptadecanoyllipoteichoic acid (n=24), linked, D-alanine substituted + 0.00180606 Anteisoheptadecanoyllipoteichoic acid (n=24), linked, D-alanine substituted + 0.00858713 Stearoylcardiolipin (B. subtilis) + 0.00858713 Isoheptadecanoylcardiolipin (B. subtilis) + 0.00858713 Anteisoheptadecanoylcardiolipin (B. subtilis) + Protein biosynthesis + DNA replication + RNA transcription -> 45.354 H2O + 41.257 ADP + 41.2491 Phosphate + 0.184897 PPi + 0.00793966 Dimethylbenzimidazole + 0.00793966 Cobinamide + Biomass + 0.00793966 apo-ACP + 0.00722423 Peptidoglycan polymer (n-1 subunits) in the cytosol. GramPositiveBiomass auto biomass, no gene assigned.
- Undecaprenyl-diphospho-N-acetylmuramoyl--N-acetylglucosamine-L-ala-D-glu-meso-2-6-diaminopimeloyl-D-ala-D-ala + Peptidoglycan polymer (n-1 subunits) <-> Bactoprenyl diphosphate + Peptidoglycan polymer (n subunits) in the cytosol. Peptidoglycan subunit synthesis, encoded by 1122153_._5_._peg_._1501 or 1122153_._5_._peg_._25.
- Prenol-45n teichoic acid + Peptidoglycan polymer (n-1 subunits) -> H+ + Undecaprenylphosphate + glycerol teichoic acid (n=45), linked, unsubstituted in the cytosol. Teichoic acid (unsubstituted) export (EC 3.6.3.40), no gene assigned.
- Prenol-45n teichoic acid-glucose substituted + Peptidoglycan polymer (n-1 subunits) -> H+ + Undecaprenylphosphate + glycerol teichoic acid (n=45), linked, glucose substituted in the cytosol. Teichoic acid (glucose substituted) export (EC 3.6.3.40), no gene assigned.
- Prenol-45n teichoic acid-alanine substituted + Peptidoglycan polymer (n-1 subunits) -> H+ + Undecaprenylphosphate + glycerol teichoic acid (n=45), linked, D-ala substituted in the cytosol. Teichoic acid (D-alanine substituted) export (EC 3.6.3.40), no gene assigned.
- Glycerol-3-phosphate + CDP-1,2-diisotetradecanoylglycerol <-> CMP + Diisotetradecanoylphosphatidylglycerophosphate in the cytosol. isotetradecanoyl-CDPdiacylglycerol:sn-glycerol-3-phosphate 3-phosphatidyltransferase (EC 2.7.8.5), encoded by 1122153_._5_._peg_._249.
- Glycerol-3-phosphate + CDP-1,2-didodecanoylglycerol <-> CMP + Phosphatidylglycerophosphate didodecanoyl in the cytosol. Phosphatidylglycerol synthase (n-C12:0) (EC 2.7.8.5), encoded by 1122153_._5_._peg_._249.
- Glycerol-3-phosphate + CDP-1,2-dihexadec-9-enoylglycerol <-> CMP + Phosphatidylglycerophosphate dihexadec-9-enoyl in the cytosol. Phosphatidylglycerol synthase (n-C16:1) (EC 2.7.8.5), encoded by 1122153_._5_._peg_._249.
- 2 H+ + Glycerol-3-phosphate + ocdca -> H2O + 2-octadecanoyl-sn-glycerol 3-phosphate in the cytosol. Lysophospholipase L2 (2-acylglycerophosphotidate, n-C18:0) (EC 3.1.1.5), no gene assigned.
- H+ + ocdca + 2-octadecanoyl-sn-glycerol 3-phosphate -> H2O + 1,2-dioctadecanoyl-sn-glycerol 3-phosphate in the cytosol. Phospholipase A1 (phosphatidate, n-C18:0) (periplasm) (EC 3.1.1.32), no gene assigned.
- CTP + 1,2-dioctadecanoyl-sn-glycerol 3-phosphate <-> PPi + H+ + CDP-1,2-dioctadecanoylglycerol in the cytosol. CDP-diacylglycerol synthetase (n-C18:0) (EC 2.7.7.41), encoded by 1122153_._5_._peg_._123.
- ATP + 1,2-Diacyl-sn-glycerol dioctadecanoyl <-> ADP + 1,2-dioctadecanoyl-sn-glycerol 3-phosphate in the cytosol. diacylglycerol kinase (n-C18:0) (EC 2.7.1.107), encoded by 1122153_._5_._peg_._490.
- Glycerol-3-phosphate + fa11coa -> CoA + 1-isoheptadecanoyl-sn-glycerol 3-phosphate in the cytosol. isoheptadecanoyl-glycerol-3-phosphate O-acyltransferase (EC 2.3.1.15), no gene assigned.
- fa11coa + 1-isoheptadecanoyl-sn-glycerol 3-phosphate -> CoA + H+ + 1,2-diisoheptadecanoyl-sn-glycerol 3-phosphate in the cytosol. isoheptadecanoyl-1-acylglycerol-3-phosphate O-acyltransferase (EC 2.3.1.51), no gene assigned.
- ATP + 1,2-Diisoheptadecanoyl-sn-glycerol <-> ADP + 1,2-diisoheptadecanoyl-sn-glycerol 3-phosphate in the cytosol. isoheptadecanoyl-Diacylglycerol kinase (EC 2.7.1.107), encoded by 1122153_._5_._peg_._490.
- CTP + 1,2-diisoheptadecanoyl-sn-glycerol 3-phosphate <-> PPi + H+ + CDP-1,2-diisoheptadecanoylglycerol in the cytosol. isoheptadecanoyl-phosphatidate cytidylyltransferase (EC 2.7.7.41), encoded by 1122153_._5_._peg_._123.
- L-Serine + CDP-1,2-diisoheptadecanoylglycerol -> CMP + 2 H+ + Diisoheptadecanoylphosphatidylserine in the cytosol. isoheptadecanoyl-CDPdiacylglycerol-serine O-phosphatidyltransferase (EC 2.7.8.8), no gene assigned.
- 2 H+ + Diisoheptadecanoylphosphatidylserine -> CO2 + Diisoheptadecanoylphosphatidylethanolamine in the cytosol. isoheptadecanoyl-phosphatidylserine decarboxylase (EC 4.1.1.65), no gene assigned.
- L-Serine + CDP-1,2-dianteisoheptadecanoylglycerol -> CMP + 2 H+ + Dianteisoheptadecanoylphosphatidylserine in the cytosol. anteisoheptadecanoyl-CDPdiacylglycerol-serine O-phosphatidyltransferase (EC 2.7.8.8), no gene assigned.
- 2 H+ + Dianteisoheptadecanoylphosphatidylserine -> CO2 + Dianteisoheptadecanoylphosphatidylethanolamine in the cytosol. anteisoheptadecanoyl-phosphatidylserine decarboxylase (EC 4.1.1.65), no gene assigned.
- CoA + 2 H+ + 12-methyl-tetra-decanoyl-ACP <-> fa4coa + ACP in the cytosol. 12-methyl-tetra-decanoyl-ACP:[acyl-carrier-protein] transferase (EC 2.3.1.0), encoded by 1122153_._5_._peg_._542.
- CoA + 2 H+ + 12-methyl-tridecanoyl-ACP <-> fa1coa + ACP in the cytosol. 12-methyl-tridecanoyl-ACP:[acyl-carrier-protein] transferase (EC 2.3.1.0), encoded by 1122153_._5_._peg_._542.
- CoA + 2 H+ + 15-methyl-hexa-decanoyl-ACP <-> fa11coa + ACP in the cytosol. 15-methyl-hexa-decanoyl-ACP:[acyl-carrier-protein] transferase (EC 2.3.1.0), encoded by 1122153_._5_._peg_._542.
- CoA + 2 H+ + 14-methyl-pentadecanoyl-ACP <-> fa6coa + ACP in the cytosol. 14-methyl-pentadecanoyl-ACP:[acyl-carrier-protein] transferase (EC 2.3.1.0), encoded by 1122153_._5_._peg_._542.
- Isovaleryl-CoA + ACP <-> CoA + H+ + isovaleryl-ACP in the cytosol. 3-methylbutanoyl-CoA:[acyl-carrier-protein] transferase (EC 2.3.1.0), encoded by 1122153_._5_._peg_._542.
- Malonyl-acyl-carrierprotein- + isovaleryl-ACP -> CO2 + ACP + 5-methyl-3-oxo-hexanoyl-ACP in the cytosol. 3-methylbutanoyl-ACP:malonyl-[acyl-carrier-protein] C-acyltransferase (decarboxylating) (EC 2.3.1.0), encoded by (1122153_._5_._peg_._540 or 1122153_._5_._peg_._848) and 1122153_._5_._peg_._544.
- NADPH + H+ + 5-methyl-3-oxo-hexanoyl-ACP -> NADP + 5-methyl-3-hydroxy-hexanoyl-ACP in the cytosol. 5-methyl-3-oxo-hexanoyl-ACP:NADP+ oxidoreductase (EC 1.1.1.0), no gene assigned.
- 5-methyl-3-hydroxy-hexanoyl-ACP -> H2O + 5-methyl-trans-hex-2-enoyl-ACP in the cytosol. 5-methyl-3-hydroxy-hexanoyl-ACP hydro-lyase (EC 4.2.1.0), no gene assigned.
- NADH + H+ + 5-methyl-trans-hex-2-enoyl-ACP -> NAD + 5-methyl-hexanoyl-ACP in the cytosol. 5-methyl-trans-hex-2-enoyl-ACP:NAD+ oxidoreductase (A-specific) (EC 1.3.1.0), encoded by 1122153_._5_._peg_._550.
- Malonyl-acyl-carrierprotein- + 5-methyl-hexanoyl-ACP -> CO2 + ACP + 7-methyl-3-oxo-octanoyl-ACP in the cytosol. 5-methyl-hexanoyl-ACP:malonyl-[acyl-carrier-protein] C-acyltransferase (decarboxylating) (EC 2.3.1.0), encoded by (1122153_._5_._peg_._540 or 1122153_._5_._peg_._848) and 1122153_._5_._peg_._544.
- NADPH + H+ + 7-methyl-3-oxo-octanoyl-ACP -> NADP + 7-methyl-3-hydroxy-octanoyl-ACP in the cytosol. 7-methyl-3-oxo-octanoyl-ACP:NADP+ oxidoreductase (EC 1.1.1.0), no gene assigned.
- 7-methyl-3-hydroxy-octanoyl-ACP -> H2O + 7-methyl-trans-oct-2-enoyl-ACP in the cytosol. 7-methyl-3-hydroxy-octanoyl-ACP hydro-lyase (EC 4.2.1.0), no gene assigned.
- NADH + H+ + 7-methyl-trans-oct-2-enoyl-ACP -> NAD + 7-methyl-octanoyl-ACP in the cytosol. 7-methyl-trans-oct-2-enoyl-ACP:NAD+ oxidoreductase (A-specific) (EC 1.3.1.0), encoded by 1122153_._5_._peg_._550.
- Malonyl-acyl-carrierprotein- + 7-methyl-octanoyl-ACP -> CO2 + ACP + 9-methyl-3-oxo-decanoyl-ACP in the cytosol. 7-methyl-octanoyl-ACP:malonyl-[acyl-carrier-protein] C-acyltransferase (decarboxylating) (EC 2.3.1.0), encoded by (1122153_._5_._peg_._540 or 1122153_._5_._peg_._848) and 1122153_._5_._peg_._544.
- NADPH + H+ + 9-methyl-3-oxo-decanoyl-ACP -> NADP + 9-methyl-3-hydroxy-decanoyl-ACP in the cytosol. 9-methyl-3-oxo-decanoyl-ACP:NADP+ oxidoreductase (EC 1.1.1.0), no gene assigned.
- 9-methyl-3-hydroxy-decanoyl-ACP -> H2O + 9-methyl-trans-dec-2-enoyl-ACP in the cytosol. 9-methyl-3-hydroxy-decanoyl-ACP hydro-lyase (EC 4.2.1.0), no gene assigned.
- NADH + H+ + 9-methyl-trans-dec-2-enoyl-ACP -> NAD + 9-methyl-decanoyl-ACP in the cytosol. 9-methyl-trans-dec-2-enoyl-ACP:NAD+ oxidoreductase (A-specific) (EC 1.3.1.0), encoded by 1122153_._5_._peg_._550.
- Malonyl-acyl-carrierprotein- + 9-methyl-decanoyl-ACP -> CO2 + ACP + 11-methyl-3-oxo-dodecanoyl-ACP in the cytosol. 9-methyl-decanoyl-ACP:malonyl-[acyl-carrier-protein] C-acyltransferase (decarboxylating) (EC 2.3.1.0), encoded by (1122153_._5_._peg_._540 or 1122153_._5_._peg_._848) and 1122153_._5_._peg_._544.
- NADPH + H+ + 11-methyl-3-oxo-dodecanoyl-ACP -> NADP + 11-methyl-3-hydroxy-dodecanoyl-ACP in the cytosol. 11-methyl-3-oxo-dodecanoyl-ACP:NADP+ oxidoreductase (EC 1.1.1.0), no gene assigned.
- 11-methyl-3-hydroxy-dodecanoyl-ACP -> H2O + 11-methyl-trans-dodec-2-enoyl-ACP in the cytosol. 11-methyl-3-hydroxy-dodecanoyl-ACP hydro-lyase (EC 4.2.1.0), no gene assigned.
- NADH + H+ + 11-methyl-trans-dodec-2-enoyl-ACP -> NAD + 11-methyl-dodecanoyl-ACP in the cytosol. 11-methyl-trans-dodec-2-enoyl-ACP:NAD+ oxidoreductase (A-specific) (EC 1.3.1.0), encoded by 1122153_._5_._peg_._550.
- Malonyl-acyl-carrierprotein- + 11-methyl-dodecanoyl-ACP -> CO2 + ACP + 13-methyl-3-oxo-tetra-decanoyl-ACP in the cytosol. 11-methyl-dodecanoyl-ACP:malonyl-[acyl-carrier-protein] C-acyltransferase (decarboxylating) (EC 2.3.1.0), encoded by (1122153_._5_._peg_._540 or 1122153_._5_._peg_._848) and 1122153_._5_._peg_._544.
- NADPH + H+ + 13-methyl-3-oxo-tetra-decanoyl-ACP -> NADP + 13-methyl-3-hydroxy-tetra-decanoyl-ACP in the cytosol. 13-methyl-3-oxo-tetra-decanoyl-ACP:NADP+ oxidoreductase (EC 1.1.1.0), no gene assigned.
- 13-methyl-3-hydroxy-tetra-decanoyl-ACP -> H2O + 13-methyl-trans-tetra-dec-2-enoyl-ACP in the cytosol. 13-methyl-3-hydroxy-tetra-decanoyl-ACP hydro-lyase (EC 4.2.1.0), no gene assigned.
- NADH + H+ + 13-methyl-trans-tetra-dec-2-enoyl-ACP -> NAD + 13-methyl-tetra-decanoyl-ACP in the cytosol. 13-methyl-trans-tetra-dec-2-enoyl-ACP:NAD+ oxidoreductase (A-specific) (EC 1.3.1.0), encoded by 1122153_._5_._peg_._550.
- Malonyl-acyl-carrierprotein- + 13-methyl-tetra-decanoyl-ACP -> CO2 + ACP + 15-methyl-3-oxo-hexa-decanoyl-ACP in the cytosol. 13-methyl-tetra-decanoyl-ACP:malonyl-[acyl-carrier-protein] C-acyltransferase (decarboxylating) (EC 2.3.1.0), encoded by (1122153_._5_._peg_._540 or 1122153_._5_._peg_._848) and 1122153_._5_._peg_._544.
- NADPH + H+ + 15-methyl-3-oxo-hexa-decanoyl-ACP -> NADP + 15-methyl-3-hydroxy-hexa-decanoyl-ACP in the cytosol. 15-methyl-3-oxo-hexa-decanoyl-ACP:NADP+ oxidoreductase (EC 1.1.1.0), no gene assigned.
- 15-methyl-3-hydroxy-hexa-decanoyl-ACP -> H2O + 15-methyl-trans-hexa-dec-2-enoyl-ACP in the cytosol. 15-methyl-3-hydroxy-hexa-decanoyl-ACP hydro-lyase (EC 4.2.1.0), no gene assigned.
- NADH + H+ + 15-methyl-trans-hexa-dec-2-enoyl-ACP -> NAD + 15-methyl-hexa-decanoyl-ACP in the cytosol. 15-methyl-trans-hexa-dec-2-enoyl-ACP:NAD+ oxidoreductase (A-specific) (EC 1.3.1.0), encoded by 1122153_._5_._peg_._550.
- NADPH + H+ + 4-methyl-3-oxo-hexanoyl-ACP -> NADP + 4-methyl-3-hydroxy-hexanoyl-ACP in the cytosol. 4-methyl-3-oxo-hexanoyl-ACP:NADP+ oxidoreductase (EC 1.1.1.0), no gene assigned.
- 4-methyl-3-hydroxy-hexanoyl-ACP -> H2O + 4-methyl-trans-hex-2-enoyl-ACP in the cytosol. 4-methyl-3-hydroxy-hexanoyl-ACP hydro-lyase (EC 4.2.1.0), no gene assigned.
- NADH + H+ + 4-methyl-trans-hex-2-enoyl-ACP -> NAD + 4-methyl-hexanoyl-ACP in the cytosol. 4-methyl-trans-hex-2-enoyl-ACP:NAD+ oxidoreductase (A-specific) (EC 1.3.1.0), encoded by 1122153_._5_._peg_._550.
- Malonyl-acyl-carrierprotein- + 4-methyl-hexanoyl-ACP -> CO2 + ACP + 6-methyl-3-oxo-octanoyl-ACP in the cytosol. 4-methyl-hexanoyl-ACP:malonyl-[acyl-carrier-protein] C-acyltransferase (decarboxylating) (EC 2.3.1.0), encoded by (1122153_._5_._peg_._540 or 1122153_._5_._peg_._848) and 1122153_._5_._peg_._544.
- NADPH + H+ + 6-methyl-3-oxo-octanoyl-ACP -> NADP + 6-methyl-3-hydroxy-octanoyl-ACP in the cytosol. 6-methyl-3-oxo-octanoyl-ACP:NADP+ oxidoreductase (EC 1.1.1.0), no gene assigned.
- 6-methyl-3-hydroxy-octanoyl-ACP -> H2O + 6-methyl-trans-oct-2-enoyl-ACP in the cytosol. 6-methyl-3-hydroxy-octanoyl-ACP hydro-lyase (EC 4.2.1.0), no gene assigned.
- NADH + H+ + 6-methyl-trans-oct-2-enoyl-ACP -> NAD + 6-methyl-octanoyl-ACP in the cytosol. 6-methyl-trans-oct-2-enoyl-ACP:NAD+ oxidoreductase (A-specific) (EC 1.3.1.0), encoded by 1122153_._5_._peg_._550.
- Malonyl-acyl-carrierprotein- + 6-methyl-octanoyl-ACP -> CO2 + ACP + 8-methyl-3-oxo-decanoyl-ACP in the cytosol. 6-methyl-octanoyl-ACP:malonyl-[acyl-carrier-protein] C-acyltransferase (decarboxylating) (EC 2.3.1.0), encoded by (1122153_._5_._peg_._540 or 1122153_._5_._peg_._848) and 1122153_._5_._peg_._544.
- NADPH + H+ + 8-methyl-3-oxo-decanoyl-ACP -> NADP + 8-methyl-3-hydroxy-decanoyl-ACP in the cytosol. 8-methyl-3-oxo-decanoyl-ACP:NADP+ oxidoreductase (EC 1.1.1.0), no gene assigned.
- 8-methyl-3-hydroxy-decanoyl-ACP -> H2O + 8-methyl-trans-dec-2-enoyl-ACP in the cytosol. 8-methyl-3-hydroxy-decanoyl-ACP hydro-lyase (EC 4.2.1.0), no gene assigned.
- NADH + H+ + 8-methyl-trans-dec-2-enoyl-ACP -> NAD + 8-methyl-decanoyl-ACP in the cytosol. 8-methyl-trans-dec-2-enoyl-ACP:NAD+ oxidoreductase (A-specific) (EC 1.3.1.0), encoded by 1122153_._5_._peg_._550.
- Malonyl-acyl-carrierprotein- + 8-methyl-decanoyl-ACP -> CO2 + ACP + 10-methyl-3-oxo-dodecanoyl-ACP in the cytosol. 8-methyl-decanoyl-ACP:malonyl-[acyl-carrier-protein] C-acyltransferase (decarboxylating) (EC 2.3.1.0), encoded by (1122153_._5_._peg_._540 or 1122153_._5_._peg_._848) and 1122153_._5_._peg_._544.
- NADPH + H+ + 10-methyl-3-oxo-dodecanoyl-ACP -> NADP + 10-methyl-3-hydroxy-dodecanoyl-ACP in the cytosol. 10-methyl-3-oxo-dodecanoyl-ACP:NADP+ oxidoreductase (EC 1.1.1.0), no gene assigned.
- 10-methyl-3-hydroxy-dodecanoyl-ACP -> H2O + 10-methyl-trans-dodec-2-enoyl-ACP in the cytosol. 10-methyl-3-hydroxy-dodecanoyl-ACP hydro-lyase (EC 4.2.1.0), no gene assigned.
- NADH + H+ + 10-methyl-trans-dodec-2-enoyl-ACP -> NAD + 10-methyl-dodecanoyl-ACP in the cytosol. 10-methyl-trans-dodec-2-enoyl-ACP:NAD+ oxidoreductase (A-specific) (EC 1.3.1.0), encoded by 1122153_._5_._peg_._550.
- Malonyl-acyl-carrierprotein- + 10-methyl-dodecanoyl-ACP -> CO2 + ACP + 12-methyl-3-oxo-tetra-decanoyl-ACP in the cytosol. 10-methyl-dodecanoyl-ACP:malonyl-[acyl-carrier-protein] C-acyltransferase (decarboxylating) (EC 2.3.1.0), encoded by (1122153_._5_._peg_._540 or 1122153_._5_._peg_._848) and 1122153_._5_._peg_._544.
- NADPH + H+ + 12-methyl-3-oxo-tetra-decanoyl-ACP -> NADP + 12-methyl-3-hydroxy-tetra-decanoyl-ACP in the cytosol. 12-methyl-3-oxo-tetra-decanoyl-ACP:NADP+ oxidoreductase (EC 1.1.1.0), no gene assigned.
- 12-methyl-3-hydroxy-tetra-decanoyl-ACP -> H2O + 12-methyl-trans-tetra-dec-2-enoyl-ACP in the cytosol. 12-methyl-3-hydroxy-tetra-decanoyl-ACP hydro-lyase (EC 4.2.1.0), no gene assigned.
- NADH + H+ + 12-methyl-trans-tetra-dec-2-enoyl-ACP -> NAD + 12-methyl-tetra-decanoyl-ACP in the cytosol. 12-methyl-trans-tetra-dec-2-enoyl-ACP:NAD+ oxidoreductase (A-specific) (EC 1.3.1.0), encoded by 1122153_._5_._peg_._550.
- Malonyl-acyl-carrierprotein- + 12-methyl-tetra-decanoyl-ACP -> CO2 + ACP + 14-methyl-3-oxo-hexa-decanoyl-ACP in the cytosol. 12-methyl-tetra-decanoyl-ACP:malonyl-[acyl-carrier-protein] C-acyltransferase (decarboxylating) (EC 2.3.1.0), encoded by (1122153_._5_._peg_._540 or 1122153_._5_._peg_._848) and 1122153_._5_._peg_._544.
- NADPH + H+ + 14-methyl-3-oxo-hexa-decanoyl-ACP -> NADP + 14-methyl-3-hydroxy-hexa-decanoyl-ACP in the cytosol. 14-methyl-3-oxo-hexa-decanoyl-ACP:NADP+ oxidoreductase (EC 1.1.1.0), no gene assigned.
- 14-methyl-3-hydroxy-hexa-decanoyl-ACP -> H2O + 14-methyl-trans-hexa-dec-2-enoyl-ACP in the cytosol. 14-methyl-3-hydroxy-hexa-decanoyl-ACP hydro-lyase (EC 4.2.1.0), no gene assigned.
- NADH + H+ + 14-methyl-trans-hexa-dec-2-enoyl-ACP -> NAD + 14-methyl-hexa-decanoyl-ACP in the cytosol. 14-methyl-trans-hexa-dec-2-enoyl-ACP:NAD+ oxidoreductase (A-specific) (EC 1.3.1.0), encoded by 1122153_._5_._peg_._550.
- -> DNA replication in the cytosol. DNA replication, encoded by (1122153_._5_._peg_._1400 or 1122153_._5_._peg_._605) and 1122153_._5_._peg_._110 and 1122153_._5_._peg_._1161 and 1122153_._5_._peg_._1504 and 1122153_._5_._peg_._1511 and 1122153_._5_._peg_._1512 and 1122153_._5_._peg_._1666 and 1122153_._5_._peg_._417 and 1122153_._5_._peg_._45 and 1122153_._5_._peg_._502 and 1122153_._5_._peg_._510 and 1122153_._5_._peg_._511 and 1122153_._5_._peg_._617 and 1122153_._5_._peg_._618 and 1122153_._5_._peg_._631 and 1122153_._5_._peg_._632 and 1122153_._5_._peg_._755 and 1122153_._5_._peg_._857 and 1122153_._5_._peg_._95.
- H2O + gly-asp-L <-> Glycine + L-Aspartate in the cytosol. aminopeptidase (EC 3.4.13.18), encoded by 1122153_._5_._peg_._308 or 1122153_._5_._peg_._136.
- H2O + Gly-Phe <-> Glycine + L-Phenylalanine in the cytosol. Gly-Phe aminopeptidase (EC 3.4.11.2), encoded by 1122153_._5_._peg_._308 or 1122153_._5_._peg_._136.
- H2O + L-alanylglycine <-> Glycine + L-Alanine in the cytosol. aminopeptidase (EC 3.4.13.18), encoded by 1122153_._5_._peg_._308 or 1122153_._5_._peg_._136.
- H2O + Gly-Tyr <-> Glycine + L-Tyrosine in the cytosol. Gly-Try aminopeptidase (EC 3.4.11.2), encoded by 1122153_._5_._peg_._308 or 1122153_._5_._peg_._136.
- H2O + Gly-Gln <-> Glycine + L-Glutamine in the cytosol. aminopeptidase (EC 3.4.13.18), encoded by 1122153_._5_._peg_._308 or 1122153_._5_._peg_._136.
- H2O + Gly-Cys <-> Glycine + L-Cysteine in the cytosol. Gly-Cys aminopeptidase (EC 3.4.11.2), encoded by 1122153_._5_._peg_._308 or 1122153_._5_._peg_._136.
- H2O + gly-glu-L <-> L-Glutamate + Glycine in the cytosol. methionyl aminopeptidase, encoded by 1122153_._5_._peg_._308 or 1122153_._5_._peg_._136.
- ATP + L-Glutamate + 10-Formyltetrahydrofolate -> ADP + Phosphate + H+ + 10-Formyl-THF-L-glutamate in the cytosol. 10-Formyltetrahydrofolate:L-glutamate ligase (ADP-forming) (EC 6.3.2.12, 6.3.2.17), encoded by 1122153_._5_._peg_._1592 and 1122153_._5_._peg_._1592.
- H2O + ala-L-glu-L <-> L-Glutamate + L-Alanine in the cytosol. methionyl aminopeptidase, encoded by 1122153_._5_._peg_._308 or 1122153_._5_._peg_._136.
- 2-Oxoglutarate + 4-Hydroxy-L-glutamate <-> L-Glutamate + 4-Hydroxy-2-oxoglutarate in the cytosol. 4-Hydroxy-L-glutamate:2-oxoglutarate aminotransferase (EC 2.6.1.23), encoded by 1122153_._5_._peg_._1498 or 1122153_._5_._peg_._360.
- ATP + L-Glutamate + H+ <-> ADP + L-Glutamyl 1-phosphate in the cytosol. ATP:L-glutamate 1-phosphotransferase (EC 2.7.2.13), encoded by 1122153_._5_._peg_._704.
- H2O + ala-L-Thr-L <-> L-Alanine + L-Threonine in the cytosol. methionyl aminopeptidase, encoded by 1122153_._5_._peg_._308 or 1122153_._5_._peg_._136.
- H2O + Ala-Gln <-> L-Alanine + L-Glutamine in the cytosol. aminopeptidase (EC 3.4.13.18), encoded by 1122153_._5_._peg_._308 or 1122153_._5_._peg_._136.
- H2O + ala-L-asp-L <-> L-Alanine + L-Aspartate in the cytosol. aminopeptidase (EC 3.4.13.18), encoded by 1122153_._5_._peg_._308 or 1122153_._5_._peg_._136.
- H2O + Ala-His <-> L-Alanine + L-Histidine in the cytosol. aminopeptidase (EC 3.4.13.18), encoded by 1122153_._5_._peg_._308 or 1122153_._5_._peg_._136.
- H2O + H+ + met-L-ala-L <-> L-Alanine + L-Methionine in the cytosol. methionyl aminopeptidase, encoded by 1122153_._5_._peg_._308 or 1122153_._5_._peg_._136.
- H2O + Gly-Met <-> Glycine + L-Methionine in the cytosol. aminopeptidase (EC 3.4.13.18), encoded by 1122153_._5_._peg_._308 or 1122153_._5_._peg_._136.
- H2O + Gly-Leu <-> Glycine + L-Leucine in the cytosol. Gly-Leu aminopeptidase (EC 3.4.11.2), encoded by 1122153_._5_._peg_._308 or 1122153_._5_._peg_._136.
- H2O + Glycodeoxycholate <-> Glycine + Deoxycholate in the cytosol. Glycodeoxycholate amidohydrolase (EC 3.5.1.24), encoded by 1122153_._5_._peg_._1483 or 1122153_._5_._peg_._1663.
- H2O + gly-asn-L <-> Glycine + L-Asparagine in the cytosol. methionyl aminopeptidase, encoded by 1122153_._5_._peg_._308 or 1122153_._5_._peg_._136.
- H2O + Taurodeoxycholate <-> Taurine + Deoxycholate in the cytosol. Taurodeoxycholate amidohydrolase (EC 3.5.1.24), encoded by 1122153_._5_._peg_._1483 or 1122153_._5_._peg_._1663.
- ATP + L-Tyrosine + L-Cysteine + 1-deoxy-D-xylulose5-phosphate -> H2O + CO2 + PPi + AMP + L-Alanine + 2 H+ + 4-Methyl-5--2-phosphoethyl-thiazole + 4-Hydroxy-benzylalcohol in the cytosol. thiazole phosphate synthesis, encoded by 1122153_._5_._peg_._1551.
- ATP + Guanidinoethyl methyl phosphate <-> ADP + H+ + N'-Phosphoguanidinoethyl methyl phosphate in the cytosol. ATP:guanidinoethyyl-methyl-phosphate phosphotransferase (EC 2.7.3.7), encoded by 1122153_._5_._peg_._1052.